filtered-Reactions.tbl (DriesClose/Validation-PaRMMoSaHN): coenzyme A biosynthesis III (archaea)
Organism: an organism or community that the file does not name
3 reactions and 1 gene.

1. (R)-4'-Phosphopantothenate:L-cysteine ligase (rxn09177_c0), EC 6.3.2.5
   CTP + L-Cysteine + 4-phosphopantothenate => 2 H+ + PPi + CMP + (R)-4'-Phosphopantothenoyl-L-cysteine  (cytosol)
   Genes: BPNJPA_13175

2. N-[(R)-4'-Phosphopantothenoyl]-L-cysteine carboxy-lyase (rxn02341_c0), EC 4.1.1.36
   H+ + (R)-4'-Phosphopantothenoyl-L-cysteine => CO2 + Phosphopantetheine  (cytosol)
   Genes: BPNJPA_13175

3. (R)-4'-Phosphopantothenate:L-cysteine ligase (rxn12512_c0), EC 6.3.2.5
   ATP + L-Cysteine + 4-phosphopantothenate => 2 H+ + AMP + PPi + (R)-4'-Phosphopantothenoyl-L-cysteine  (cytosol)
   Genes: BPNJPA_13175